Path2Models BMID000000141652: genome-scale metabolic model of Nitrobacter hamburgensis (strain X14 / DSM 10229)
Generated automatically from KEGG and MetaCyc with the SuBliMinaL Toolbox for the Path2Models project (PMID 24180668). The file also holds 1797 placeholder transport steps without genes, one for each metabolite, which are not listed.

The model has 1849 reactions, 3531 metabolites and 1416 genes. Metabolites by compartment: intracellular 1749, extracellular 1749, biomass 33.
The model assigns no subsystems; reactions are grouped by the KEGG pathway of their KEGG reaction, so a group may be only a fragment of its pathway. Arrows are two-way because the pipeline did not curate directions.

Subsystems (reactions, genes):
- Reactions with no subsystem: 702, 538
- Purine metabolism: 80, 98
- Pyrimidine metabolism: 61, 68
- Arginine and proline metabolism: 48, 55
- Fatty acid biosynthesis: 44, 22
- Pyruvate metabolism: 43, 68
- Glycolysis / Gluconeogenesis: 41, 66
- Cysteine and methionine metabolism: 37, 40
- Fatty acid degradation: 36, 30
- Carbon fixation pathways in prokaryotes: 35, 81
- Glycine, serine and threonine metabolism: 34, 49
- Glyoxylate and dicarboxylate metabolism: 33, 62
- Amino sugar and nucleotide sugar metabolism: 32, 42
- Methane metabolism: 31, 76
- Phenylalanine, tyrosine and tryptophan biosynthesis: 31, 35
- Valine, leucine and isoleucine degradation: 29, 36
- Alanine, aspartate and glutamate metabolism: 27, 38
- Tyrosine metabolism: 27, 19
- Folate biosynthesis: 27, 23
- Citrate cycle (TCA cycle): 26, 39
- One carbon pool by folate: 26, 20
- Butanoate metabolism: 25, 41
- Fatty acid elongation: 25, 19
- Aminoacyl-tRNA biosynthesis: 25, 52
- Carbon fixation in photosynthetic organisms: 24, 57
- Valine, leucine and isoleucine biosynthesis: 24, 21
- Phenylalanine metabolism: 24, 34
- Nitrogen metabolism: 22, 36
- Porphyrin and chlorophyll metabolism: 22, 39
- Glycerophospholipid metabolism: 22, 25
- Pentose phosphate pathway: 21, 38
- Propanoate metabolism: 21, 30
- Starch and sucrose metabolism: 20, 27
- Ubiquinone and other terpenoid-quinone biosynthesis: 20, 14
- Nicotinate and nicotinamide metabolism: 20, 23
- Pantothenate and CoA biosynthesis: 19, 26
- Histidine metabolism: 19, 24
- Lipopolysaccharide biosynthesis: 19, 22
- Tryptophan metabolism: 18, 20
- Glutathione metabolism: 17, 26
- Terpenoid backbone biosynthesis: 17, 21
- Lysine biosynthesis: 16, 27
- Biotin metabolism: 16, 18
- Fructose and mannose metabolism: 15, 25
- Biosynthesis of unsaturated fatty acids: 15, 19
- Vitamin B6 metabolism: 15, 14
- Peptidoglycan biosynthesis: 14, 20
- Riboflavin metabolism: 13, 16
- Sulfur metabolism: 12, 19
- Selenocompound metabolism: 12, 15
- Lysine degradation: 11, 19
- Thiamine metabolism: 11, 14
- Galactose metabolism: 10, 11
- Benzoate degradation: 10, 17
- alpha-Linolenic acid metabolism: 9, 9
- beta-Alanine metabolism: 8, 10
- Streptomycin biosynthesis: 8, 24
- Inositol phosphate metabolism: 7, 10
- Glycerolipid metabolism: 7, 10
- Dioxin degradation: 7, 4
- Chloroalkane and chloroalkene degradation: 7, 5
- D-Glutamine and D-glutamate metabolism: 6, 20
- Styrene degradation: 6, 7
- Naphthalene degradation: 6, 4
- Steroid degradation: 6, 3
- Aminobenzoate degradation: 5, 10
- Taurine and hypotaurine metabolism: 5, 15
- C5-Branched dibasic acid metabolism: 5, 9
- Isoquinoline alkaloid biosynthesis: 5, 6
- Tropane, piperidine and pyridine alkaloid biosynthesis: 5, 5
- Sesquiterpenoid and triterpenoid biosynthesis: 5, 5
- Pentose and glucuronate interconversions: 4, 10
- Geraniol degradation: 4, 4
- Polyketide sugar unit biosynthesis: 4, 18
- Toluene degradation: 4, 6
- Lipoic acid metabolism: 4, 2
- Carotenoid biosynthesis: 4, 5
- Xylene degradation: 4, 3
- Ascorbate and aldarate metabolism: 3, 6
- Synthesis and degradation of ketone bodies: 3, 5
- Cyanoamino acid metabolism: 3, 4
- Glucosinolate biosynthesis: 3, 2
- Betalain biosynthesis: 3, 3
- D-Arginine and D-ornithine metabolism: 3, 1
- D-Alanine metabolism: 3, 6
- Butirosin and neomycin biosynthesis: 3, 5
- Arachidonic acid metabolism: 3, 3
- Limonene and pinene degradation: 3, 4
- Phenylpropanoid biosynthesis: 3, 1
- Steroid biosynthesis: 3, 3
- Novobiocin biosynthesis: 2, 4
- Caprolactam degradation: 2, 6
- Chlorocyclohexane and chlorobenzene degradation: 2, 1
- Phosphonate and phosphinate metabolism: 2, 2
- Polycyclic aromatic hydrocarbon degradation: 2, 1
- Ethylbenzene degradation: 2, 2
- Retinol metabolism: 2, 3
- Benzoxazinoid biosynthesis: 1, 3
- Biosynthesis of vancomycin group antibiotics: 1, 4
- Tetracycline biosynthesis: 1, 4
- Aflatoxin biosynthesis: 1, 4
- Zeatin biosynthesis: 1, 1
- N-Glycan biosynthesis: 1, 1
- Penicillin and cephalosporin biosynthesis: 1, 1
- Biosynthesis of ansamycins: 1, 1
- Nitrotoluene degradation: 1, 5
- Linoleic acid metabolism: 1, 3
- Biosynthesis of type II polyketide products: 1, 1
- Atrazine degradation: 1, 1

Biomass reaction BIOMASS_REACTION: glycine + L-tyrosine zwitterion + L-aspartate(1-) + L-lysinium(1+) + L-threonine zwitterion + L-isoleucine zwitterion + L-leucine zwitterion + L-valine zwitterion + L-argininium(1+) + L-asparagine zwitterion + glutamate(1-) + L-glutamine zwitterion + L-proline + L-histidine zwitterion + L-alanine zwitterion + L-serine + L-cysteine zwitterion + L-methionine zwitterion + L-phenylalanine + L-tryptophan zwitterion + AMP + GMP(3-) + CMP + UMP(2-) + dAMP + dGMP(2-) + dCMP(2-) + dTMP + glycogen + ATP => ADP + phosphate + biomass